# Cardiolipin Biosynthesis CL(a-13:0/a-25:0/i-21:0/i-15:0)[rac] (SMP0425882)

Organism: Mus musculus
Category: Metabolite Pathway / Metabolic

## Description
Cardiolipin (CL) is an important component of the inner mitochondrial membrane where it constitutes about 20% of the total lipid composition. It is essential for the optimal function of numerous enzymes that are involved in mitochondrial energy metabolism (Wikipedia). Cardiolipin biosynthesis occurs mainly in the mitochondria, but there also exists an alternative synthesis route for CDP-diacylglycerol that takes place in the endoplasmic reticulum. This second route may supplement this pathway. All membrane-localized enzymes are coloured dark green in the image. First, dihydroxyacetone phosphate (or glycerone phosphate) from glycolysis is used by the cytosolic enzyme glycerol-3-phosphate dehydrogenase [NAD(+)] to synthesize sn-glycerol 3-phosphate. Second, the mitochondrial outer membrane enzyme glycerol-3-phosphate acyltransferase esterifies an acyl-group to the sn-1 position of sn-glycerol 3-phosphate to form 1-acyl-sn-glycerol 3-phosphate (lysophosphatidic acid or LPA). Third, the enzyme 1-acyl-sn-glycerol-3-phosphate acyltransferase converts LPA into phosphatidic acid (PA or 1,2-diacyl-sn-glycerol 3-phosphate) by esterifying an acyl-group to the sn-2 position of the glycerol backbone. PA is then transferred to the inner mitochondrial membrane to continue cardiolipin synthesis. Fourth, magnesium-dependent phosphatidate cytidylyltransferase catalyzes the conversion of PA into CDP-diacylglycerol. Fifth, CDP-diacylglycerol--glycerol-3-phosphate 3-phosphatidyltransferase synthesizes phosphatidylglycerophosphate (PGP). Sixth, phosphatidylglycerophosphatase and protein-tyrosine phosphatase dephosphorylates PGP to form phosphatidylglycerol (PG). Last, cardiolipin synthase catalyzes the synthesis of cardiolipin by transferring a phosphatidyl group from a second CDP-diacylglycerol to PG. It requires a divalent metal cation cofactor.

## References
PMID 3027100, PMID 3755721, PMID 3015943, PMID 1721057, PMID 16682971, PMID 16141072